One subsystem of SRR9222279.asm1 (Gibbons-Lab/2021_microbiome_course_data), a genome-scale metabolic model of an organism or community that the file does not name: 7 reactions and 7 genes.
The model file names no subsystems; reactions are grouped by the subsystem or pathway that their identifiers have in BiGG, VMH, KEGG or MetaCyc, so a group may be only a fragment of its pathway.

1. Salicin 6-phosphate glucohydrolase
   H2O + Salicin 6-phosphate ⇌ 2-(Hydroxymethyl)phenol + Beta D glucose 6 phosphate  (cytosol)
   Genes: k141_10_145

2. Acetolactate synthase, EC 2.2.1.6
   H+ + Pyruvate + Thiamine diphosphate → CO2 + Hydroxy ethyl Thiamin diphosphate  (cytosol)
   Genes: k141_29_322 and k141_29_323
   MetaNetX MNXR95272

3. FADH2 dehydrogenase (menaquinone 7 as acceptor)
   FADH2 + Menaquinone 7 → FAD + Menaquinol 7  (cytosol)
   Genes: k141_38_52

4. Glyceraldehyde-3-phosphate dehydrogenase
   Glyceraldehyde 3-phosphate + NAD+ + Phosphate → 3-Phospho-D-glyceroyl phosphate + NADH + H+  (cytosol)
   Genes: k141_10_302

5. Isocitrate:NADP+ oxidoreductase (decarboxylating)
   Isocitrate + NADP+ ⇌ H+ + NADPH + Oxalosuccinate  (cytosol)
   Genes: k141_33_91

6. Oxalosuccinate carboxy-lyase (2-oxoglutarate-forming)
   H+ + Oxalosuccinate → 2-Oxoglutarate + CO2  (cytosol)
   Genes: k141_33_91

7. Phosphofructokinase (s7p)
   ATP + Sedoheptulose 7-phosphate → ADP + Sedoheptulose 1,7-bisphosphate + H+  (cytosol)
   Genes: k141_33_3

Genes: k141_10_145, k141_29_322, k141_29_323, k141_38_52, k141_10_302, k141_33_91, k141_33_3

Subsystem: Energy Production and Conversion